One subsystem of GCA_002959915.1 (dienerlab/2026_strain_course), a genome-scale metabolic model of an organism or community that the file does not name: 6 reactions and 1 gene.

reaction | equation | compartment | EC | gene rule | PMID
4-hydroxybenzaldehyde:NAD+ oxidoreductase | H2O + NAD + p-Hydroxybenzaldehyde ⇌ 2 H+ + NADH + 4-Hydroxybenzoate | cytosol | 1.2.1.28 | - | -
Benzaldehyde:NAD+ oxidoreductase | H2O + NAD + Benzaldehyde ⇌ 2 H+ + NADH + Benzoate | cytosol | 1.2.1.29 | PPDE01000006_1_64 | -
p-Methylbenzaldehyde:NADP+ oxidoreductase | H2O + NADP + p-Tolualdehyde ⇌ 2 H+ + NADPH + Toluate | cytosol | 1.2.1.28 | - | -
rxn03934 | H2O + NADP + o-Tolualdehyde ⇌ 2 H+ + NADPH + o-Toluate | cytosol | 1.2.1.28 | - | -
rxn03935 | H2O + NADP + m-Tolualdehyde ⇌ 2 H+ + NADPH + m-toluate | cytosol | 1.2.1.28 | - | -
3-hydroxybenzaldehyde:NAD+ oxidoreductase | H2O + NAD + 3-Hydroxybenzaldehyde ⇌ 2 H+ + NADH + 3-Hydroxybenzoate | cytosol | 1.2.1.28 | - | -

Subsystem: D-phenylglycine degradation